LPlantarum (Anna-cell/mimeco): S-(6-hydroxy-4-methylhexan-4-yl)-L-cysteinylglycine degradation
Organism: an organism or community that the file does not name
7 reactions and 3 genes.

1. L-Cysteine hydrogen-sulfide-lyase (deaminating; pyruvate-forming), EC 4.4.1.1, 4.2.1.15
   H2O + L-Cysteine -> H+ + Pyruvate + NH3 + H2S  (cytosol)
   Genes: WP_003643702.1 or WP_013355804.1 or WP_022638783.1

2. L-Cystine L-Cysteine-lyase (deaminating), EC 4.4.1.1, 4.2.1.15
   H2O + L-Cystine <-> Pyruvate + NH3 + Thiocysteine  (cytosol)
   Genes: WP_003643702.1 or WP_013355804.1 or WP_022638783.1

3. Cystathionine L-homocysteine-lyase (deaminating), EC 4.4.1.13, 4.4.1.6, 4.4.1.8
   H2O + Cystathionine -> Pyruvate + NH3 + Homocysteine  (cytosol)
   Genes: WP_003643702.1 or WP_013355804.1 or WP_022638783.1

4. Selenocystathionine L-homocysteine-lyase (deaminating), EC 4.4.1.13, 4.4.1.6, 4.4.1.8
   H2O + Selenocystathionine -> Pyruvate + NH3 + Selenohomocysteine  (cytosol)
   Genes: WP_003643702.1 or WP_013355804.1 or WP_022638783.1

5. S-Alkyl-L-cysteine alkylthiol-lyase (deaminating), EC 4.4.1.13, 4.4.1.6, 4.4.1.8
   H2O + H+ + S-Alkyl-L-cysteine -> Pyruvate + NH3 + Alkyl thiol  (cytosol)
   Genes: WP_003643702.1 or WP_013355804.1 or WP_022638783.1

6. RS-CH2-CH(NH3+)COO- thiol-lyase (deaminating), EC 4.4.1.13, 4.4.1.6, 4.4.1.8
   H2O + H+ + S-Aryl-L-cysteine -> Pyruvate + NH3 + RSH  (cytosol)
   Genes: WP_003643702.1 or WP_013355804.1 or WP_022638783.1

7. L-cystathionine L-homocysteine-lyase (deaminating; pyruvate-forming), EC 4.4.1.13, 4.4.1.6, 4.4.1.8
   H2O + (2R)-2-azaniumyl-4-{[(2R)-2-azaniumyl-2-carboxylatoethyl]sulfanyl}butanoate -> Pyruvate + NH3 + Homocysteine  (cytosol)
   Genes: WP_003643702.1 or WP_013355804.1 or WP_022638783.1

Genes: WP_003643702.1, WP_013355804.1, WP_022638783.1